A KEGG organism pathway
Organism: Hipposideros armiger (great roundleaf bat) (Eukaryotes > Animals > Mammals > Chiroptera) (part 2 of 3)
Derived from the reference map by orthology, which does not show that the pathway is active here.

## Further reactions
  Pyruvate <=> Acetyl-CoA. Pyruvate + CoA + NAD+ <=> Acetyl-CoA + CO2 + NADH + H+ (R00209, EC 1.2.1.104). Catalysed by pyruvate dehydrogenase E1 component subunit alpha: PDHA2 (109385331), PDHA1 (109395656); pyruvate dehydrogenase E1 component subunit beta: PDHB (109388248); dihydrolipoyl dehydrogenase: DLD; pyruvate dehydrogenase E2 component (dihydrolipoyllysine-residue acetyltransferase): DLAT (109388697).
  Oxaloacetate <=> Phosphoenolpyruvate. GTP + Oxaloacetate <=> GDP + Phosphoenolpyruvate + CO2 (R00431, EC 4.1.1.32). Catalysed by phosphoenolpyruvate carboxykinase (GTP): PCK1 (109380001), PCK2 (109393663).
  Oxaloacetate <=> Phosphoenolpyruvate. ITP + Oxaloacetate <=> IDP + Phosphoenolpyruvate + CO2 (R00726, EC 4.1.1.32). Catalysed by phosphoenolpyruvate carboxykinase (GTP): PCK1, PCK2.
  Sinapyl alcohol <=> Syringyl lignin (R03919, EC 1.11.1.7). Catalysed by peroxiredoxin 6: PRDX6 (109385647).
  3,4-Dihydroxy-L-phenylalanine <=> Dopamine. 3,4-Dihydroxy-L-phenylalanine <=> Dopamine + CO2 (R02080, EC 4.1.1.28). Catalysed by aromatic-L-amino-acid/L-tryptophan decarboxylase: DDC.
  Dopamine <=> 3,4-Dihydroxyphenylacetaldehyde. Dopamine + H2O + Oxygen <=> 3,4-Dihydroxyphenylacetaldehyde + Ammonia + Hydrogen peroxide (R04300, EC 1.4.3.21, 1.4.3.4). Catalysed by monoamine oxidase: MAOB (109385886), MAOA (109386506); primary-amine oxidase: 109395732, AOC2 (109395770), AOC3 (109395771).
  L-Tyrosine <=> 3-(4-Hydroxyphenyl)pyruvate. L-Tyrosine + H2O + Oxygen <=> 3-(4-Hydroxyphenyl)pyruvate + Ammonia + Hydrogen peroxide (R00729, EC 1.4.3.2). Catalysed by L-amino-acid oxidase: IL4I1 (109391026).
  L-Tyrosine <=> 3,4-Dihydroxy-L-phenylalanine. L-Tyrosine + Oxygen <=> 3,4-Dihydroxy-L-phenylalanine + H2O (R00731, EC 1.14.18.1). Catalysed by tyrosinase: TYR (109374039).
  L-Tyrosine <=> 3-(4-Hydroxyphenyl)pyruvate. L-Tyrosine + 2-Oxoglutarate <=> 3-(4-Hydroxyphenyl)pyruvate + L-Glutamate (R00734, EC 2.6.1.1, 2.6.1.5). Catalysed by tyrosine aminotransferase: TAT; aspartate aminotransferase, cytoplasmic: GOT1, GOT1L1; aspartate aminotransferase, mitochondrial: GOT2.
  L-Tyrosine <=> Tyramine. L-Tyrosine <=> Tyramine + CO2 (R00736, EC 4.1.1.28). Catalysed by aromatic-L-amino-acid/L-tryptophan decarboxylase: DDC.
  Tyramine <=> Dopamine. Tyramine + Oxygen + NADH + H+ <=> Dopamine + NAD+ + H2O (R02383, EC 1.14.18.1). Catalysed by tyrosinase: TYR.
  L-Tyrosine <=> 3,4-Dihydroxy-L-phenylalanine. L-Tyrosine + Tetrahydrobiopterin + Oxygen <=> 3,4-Dihydroxy-L-phenylalanine + 4a-Hydroxytetrahydrobiopterin (R07212, EC 1.14.16.2). Catalysed by tyrosine 3-monooxygenase: TH (109395916).
  Coniferyl alcohol <=> Guaiacyl lignin (R02596, EC 1.11.1.7). Catalysed by peroxiredoxin 6: PRDX6.
  4-Coumaryl alcohol <=> p-Hydroxyphenyl lignin (R04007, EC 1.11.1.7). Catalysed by peroxiredoxin 6: PRDX6.
  Dimethylallyl diphosphate <=> tRNA containing 6-isopentenyladenosine. Dimethylallyl diphosphate + tRNA adenine <=> Diphosphate + tRNA containing 6-isopentenyladenosine (R01122, EC 2.5.1.75). Catalysed by tRNA dimethylallyltransferase: TRIT1 (109383431).
  Menaquinone <=> Menaquinol. Menaquinone + H+ + NADH <=> Menaquinol + NAD+ (R02964, EC 1.6.5.2). Catalysed by NAD(P)H dehydrogenase (quinone): NQO1 (109388556).
  Menaquinol <=> 2,3-Epoxymenaquinone. 2,3-Epoxymenaquinone + Gla protein + H2O <=> Menaquinol + Gla protein precursor + CO2 + Oxygen (R09991, EC 4.1.1.90). Catalysed by vitamin K-dependent gamma-carboxylase: GGCX (109371334).
  Menaquinone <=> 2,3-Epoxymenaquinone. 2,3-Epoxymenaquinone + Dithiothreitol <=> Menaquinone + Oxidized dithiothreitol + H2O (R09992, EC 1.17.4.4). Catalysed by vitamin-K-epoxide reductase (warfarin-sensitive): VKORC1 (109374189), VKORC1L1 (109376915).
  Phylloquinol <=> Phylloquinone. Phylloquinone + NADH + H+ <=> Phylloquinol + NAD+ (R03816, EC 1.6.5.2). Catalysed by NAD(P)H dehydrogenase (quinone): NQO1.
  Phylloquinone <=> Vitamin K1 epoxide. Phylloquinone + Oxidized dithiothreitol + H2O <=> Vitamin K1 epoxide + Dithiothreitol (R03511, EC 1.17.4.4). Catalysed by vitamin-K-epoxide reductase (warfarin-sensitive): VKORC1, VKORC1L1.
  Phylloquinol <=> Vitamin K1 epoxide. Gla protein + Vitamin K1 epoxide + H2O <=> Gla protein precursor + Phylloquinol + CO2 + Oxygen (R05144, EC 4.1.1.90). Catalysed by vitamin K-dependent gamma-carboxylase: GGCX.
  L-Histidine <=> Histamine. L-Histidine <=> Histamine + CO2 (R01167, EC 4.1.1.22). Catalysed by histidine decarboxylase: HDC (109394261).
  2-Oxoglutarate <=> Succinyl-CoA. 2-Oxoglutarate + CoA + NAD+ <=> Succinyl-CoA + CO2 + NADH + H+ (R08549, EC 1.2.1.105). Catalysed by 2-oxoglutarate dehydrogenase E1 component: OGDH (109373018), OGDHL (109389491); dihydrolipoyl dehydrogenase: DLD; 2-oxoglutarate dehydrogenase E2 component (dihydrolipoamide succinyltransferase): DLST (109381605).
  L-Glutamate <=> L-Glutamyl 5-phosphate. ATP + L-Glutamate <=> ADP + L-Glutamyl 5-phosphate (R00239, EC 2.7.2.11). Catalysed by delta-1-pyrroline-5-carboxylate synthetase: ALDH18A1 (109380966).
  L-Glutamate <=> N-Acetyl-L-glutamate. Acetyl-CoA + L-Glutamate <=> CoA + N-Acetyl-L-glutamate (R00259, EC 2.3.1.1). Catalysed by N-acetylglutamate synthase: NAGS (109394985).
  Uroporphyrinogen I <=> Coproporphyrinogen I. Uroporphyrinogen I <=> Coproporphyrinogen I + 4 CO2 (R04972, EC 4.1.1.37). Catalysed by uroporphyrinogen decarboxylase: UROD.
  Coproporphyrinogen III <=> Coproporphyrin III. Coproporphyrinogen III + 3 Oxygen <=> Coproporphyrin III + 3 Hydrogen peroxide (R04178, EC 1.3.3.15). Catalysed by protoporphyrinogen/coproporphyrinogen III oxidase: PPOX.
  Heme <=> Biliverdin. Heme + 3 [Reduced NADPH---hemoprotein reductase] + 3 Oxygen <=> Biliverdin + CO + Fe2+ + 3 [Oxidized NADPH---hemoprotein reductase] + 3 H2O (R00311, EC 1.14.14.18). Catalysed by heme oxygenase 1: HMOX1 (109377639); heme oxygenase 2: HMOX2 (109392113).
  Heme <=> Heme O. Heme + H2O + trans,trans-Farnesyl diphosphate <=> Heme O + Diphosphate (R07411, EC 2.5.1.141). Catalysed by heme o synthase: COX10 (109382206).
  Heme O <=> Heme A. Heme O + H2O + 2 Acceptor <=> Heme A + 2 Reduced acceptor (R07412, EC 1.17.99.9). Catalysed by heme a synthase: COX15 (109379671).
  3-Phospho-D-glycerate <=> 3-Phospho-D-glyceroyl phosphate. ATP + 3-Phospho-D-glycerate <=> ADP + 3-Phospho-D-glyceroyl phosphate (R01512, EC 2.7.2.3). Catalysed by phosphoglycerate kinase: PGK2 (109373888), PGK1 (109385687).
  3-Phospho-D-glycerate <=> 3-Phosphonooxypyruvate. 3-Phospho-D-glycerate + NAD+ <=> 3-Phosphonooxypyruvate + NADH + H+ (R01513, EC 1.1.1.95). Catalysed by D-3-phosphoglycerate dehydrogenase / 2-oxoglutarate reductase: PHGDH (109389869).
  L-Serine <=> Pyruvate. L-Serine <=> Pyruvate + Ammonia (R00220, EC 4.3.1.17, 4.3.1.19). Catalysed by L-serine/L-threonine ammonia-lyase: SDSL (109382214), SDS (109382232).
  L-Serine <=> O-Phospho-L-serine. O-Phospho-L-serine + H2O <=> L-Serine + Orthophosphate (R00582, EC 3.1.3.3). Catalysed by phosphoserine phosphatase: PSPH (109376277).
  O-Phospho-L-serine <=> 3-Phosphonooxypyruvate. O-Phospho-L-serine + 2-Oxoglutarate <=> 3-Phosphonooxypyruvate + L-Glutamate (R04173, EC 2.6.1.52). Catalysed by phosphoserine aminotransferase: PSAT1 (109385748).
  L-Serine <=> L-Cysteine. L-Serine + Hydrogen sulfide <=> L-Cysteine + H2O (R00891, EC 4.2.1.22). Catalysed by cystathionine beta-synthase: CBS (109395181).
  L-Serine <=> L-Cystathionine. L-Serine + L-Homocysteine <=> L-Cystathionine + H2O (R01290, EC 4.2.1.22). Catalysed by cystathionine beta-synthase: CBS.
  L-Cystathionine <=> L-Cysteine. L-Cystathionine + H2O <=> L-Cysteine + Ammonia + 2-Oxobutanoate (R01001, EC 4.4.1.1). Catalysed by cystathionine gamma-lyase: CTH (109373855).
  L-Cystathionine <=> L-Homocysteine. L-Cystathionine + H2O <=> L-Homocysteine + Ammonia + Pyruvate (R01286, EC 4.4.1.13). Catalysed by kynurenine---oxoglutarate transaminase / cysteine-S-conjugate beta-lyase / glutamine---phenylpyruvate transaminase: KYAT3 (109376722), KYAT1 (109382267).
  L-Homocysteine <=> L-Methionine. 5-Methyltetrahydrofolate + L-Homocysteine <=> Tetrahydrofolate + L-Methionine (R00946, EC 2.1.1.13). Catalysed by 5-methyltetrahydrofolate--homocysteine methyltransferase: MTR (109387735).
  2-Oxo-5-methylthiopentanoic acid <=> Homomethionine. 2-Oxo-5-methylthiopentanoic acid + L-Amino acid <=> Homomethionine + 2-Oxo acid (R08622, EC 2.6.1.-). Catalysed by branched-chain amino acid aminotransferase: BCAT1, BCAT2.
  L-Homocysteine <=> L-Methionine. Betaine + L-Homocysteine <=> N,N-Dimethylglycine + L-Methionine (R02821, EC 2.1.1.5). Catalysed by betaine-homocysteine S-methyltransferase: BHMT (109381916).
  D-Glycerate <=> 2-Phospho-D-glycerate. D-Glycerate + ATP <=> 2-Phospho-D-glycerate + ADP (R08572, EC 2.7.1.165). Catalysed by glycerate 2-kinase: GLYCTK (109373884).
  2-Phospho-D-glycerate <=> Phosphoenolpyruvate. 2-Phospho-D-glycerate <=> Phosphoenolpyruvate + H2O (R00658, EC 4.2.1.11). Catalysed by enolase 1/2/3: ENO2 (109373678), ENO1 (109381297), ENO3 (109394642); enolase 4: ENO4 (109382997).
  2-Phospho-D-glycerate <=> 3-Phospho-D-glycerate (R01518, EC 5.4.2.11). Catalysed by 2,3-bisphosphoglycerate-dependent phosphoglycerate mutase: PGAM2 (109373025), PGAM1 (109379602); bisphosphoglycerate/phosphoglycerate mutase: BPGM (109389371).
  Ammonia <=> L-Glutamine. L-Glutamine + H2O <=> L-Glutamate + Ammonia (R00256, EC 3.5.1.2, 6.3.5.5). Catalysed by glutaminase: GLS (109393280), GLS2 (109396845); carbamoyl-phosphate synthase / aspartate carbamoyltransferase / dihydroorotase: CAD.
  L-Proline <=> (S)-1-Pyrroline-5-carboxylate. L-Proline + NAD+ <=> (S)-1-Pyrroline-5-carboxylate + NADH + H+ (R01248, EC 1.5.1.2). Catalysed by pyrroline-5-carboxylate reductase: PYCR3 (109390840), PYCR2 (109391438), PYCR1 (109393009).
  L-Proline <=> (S)-1-Pyrroline-5-carboxylate. L-Proline + NADP+ <=> (S)-1-Pyrroline-5-carboxylate + NADPH + H+ (R01251, EC 1.5.1.2). Catalysed by pyrroline-5-carboxylate reductase: PYCR3, PYCR2, PYCR1.
  L-Proline <=> (S)-1-Pyrroline-5-carboxylate. L-Proline + Quinone <=> (S)-1-Pyrroline-5-carboxylate + Hydroquinone (R01253, EC 1.5.5.2). Catalysed by proline dehydrogenase: PRODH (109373212).
  ATP + Glycerol <=> ADP + sn-Glycerol 3-phosphate (R00847, EC 2.7.1.30). Catalysed by glycerol kinase: GK (109374425), 109393328, GK2 (109395485).
  ATP + Glycerone <=> ADP + Glycerone phosphate (R01011, EC 2.7.1.29). Catalysed by triose/dihydroxyacetone kinase / FAD-AMP lyase (cyclizing): TKFC (109389969).
  ADP <=> ATP. ATP + H2O <=> ADP + Orthophosphate (R00086, EC 3.6.1.15, 3.6.1.5, 3.6.1.-). Catalysed by adenosinetriphosphatase: 109381754; apyrase: ENTPD1 (109380953), ENTPD8 (109381956), ENTPD3 (109393475); nucleoside-triphosphatase: NTPCR (109387742).
  ATP + 1-Acylglycerol <=> ADP + 1-Acyl-sn-glycerol 3-phosphate (R02757, EC 2.7.1.94). Catalysed by acylglycerol kinase: AGK (109395615).
  Links 1-Acylglycerol and Glycerol. 1-Acylglycerol + H2O <=> Glycerol + Fatty acid (R01351, EC 3.1.1.23). Catalysed by acylglycerol lipase: MGLL (109391258); abhydrolase domain-containing protein 16A: ABHD16A (109373099).
  Links Glycerol and D-Glyceraldehyde. Glycerol + NAD+ <=> D-Glyceraldehyde + NADH + H+ (R01036, EC 1.1.1.21). Catalysed by aldehyde reductase: AKR1B1 (109389373).
  Links D-Glyceraldehyde and D-Glycerate. D-Glyceraldehyde + NAD+ + H2O <=> D-Glycerate + NADH + H+ (R01752, EC 1.2.1.3). Catalysed by aldehyde dehydrogenase (NAD+): ALDH3A2, ALDH2, ALDH1B1, ALDH16A1; aldehyde dehydrogenase family 9 member A1: ALDH9A1; aldehyde dehydrogenase family 7 member A1: ALDH7A1.
  Links Glycerol and Triacylglycerol. Glycerol + Fatty acid <=> Triacylglycerol (R01350, EC 3.1.1.34). Catalysed by lipoprotein lipase: LPL (109382488).
  Links Triacylglycerol and 1,2-Diacyl-sn-glycerol. Triacylglycerol + H2O <=> 1,2-Diacyl-sn-glycerol + Fatty acid (R02250, EC 3.1.1.3). Catalysed by bile salt-stimulated lipase: CEL (109382351); patatin-like phospholipase domain-containing protein 3: PNPLA3 (109376426); pancreatic triacylglycerol lipase: PNLIP (109378133); pancreatic lipase-related protein 1: PNLIPRP1 (109378132); pancreatic lipase-related protein 2: 109378131; pancreatic lipase-related protein 3: PNLIPRP3 (109392036); patatin-like phospholipase domain-containing protein 2: PNPLA2 (109375650); hepatic triacylglycerol lipase: LIPC (109390707); endothelial lipase: LIPG (109388194).
  1,2-Diacyl-sn-glycerol <=> Phosphatidate. Phosphatidate + H2O <=> 1,2-Diacyl-sn-glycerol + Orthophosphate (R02239, EC 3.1.3.4). Catalysed by phospholipid phosphatase: PLPP3 (109374015), PLPP1 (109382141), PLPP2 (109390650); phosphatidate phosphatase LPIN: LPIN3 (109379981), LPIN1 (109386642), LPIN2 (109394734); diacylglycerol diphosphate phosphatase / phosphatidate phosphatase: PLPP4 (109382976), PLPP5 (109393582).
  Phosphatidylserine <=> Phosphatidylethanolamine. Phosphatidylserine <=> Phosphatidylethanolamine + CO2 (R02055, EC 4.1.1.65). Catalysed by phosphatidylserine decarboxylase: PISD (109383048).
  Phosphatidylethanolamine <=> Phosphatidate. Phosphatidylethanolamine + H2O <=> Ethanolamine + Phosphatidate (R02051, EC 3.1.4.4). Catalysed by phospholipase D1/2: PLD1 (109371666), PLD2 (109394696); phospholipase D3/4: PLD3 (109374844), PLD4 (109381079).
  Phosphatidate <=> CDP-diacylglycerol. CTP + Phosphatidate <=> Diphosphate + CDP-diacylglycerol (R01799, EC 2.7.7.41). Catalysed by phosphatidate cytidylyltransferase: CDS2 (109383841), CDS1 (109387919).
  Phosphatidylcholine <=> Phosphatidate. Phosphatidylcholine + H2O <=> Phosphatidate + Choline (R01310, EC 3.1.4.4). Catalysed by phospholipase D1/2: PLD1, PLD2; phospholipase D3/4: PLD3, PLD4.
  Phosphatidate <=> 1-Acyl-sn-glycerol 3-phosphate. Phosphatidate + CoA <=> 1-Acyl-sn-glycerol 3-phosphate + Acyl-CoA (R02241, EC 2.3.1.51). Catalysed by lysophosphatidate acyltransferase: AGPAT1 (109373114), AGPAT2 (109382406); lysocardiolipin and lysophospholipid acyltransferase: LCLAT1 (109395894); lysophospholipid acyltransferase 1/2: MBOAT1 (109381626), MBOAT2 (109386670); lysophosphatidic acid acyltransferase / lysophosphatidylinositol acyltransferase: AGPAT3 (109372104), AGPAT4 (109394018); lysophosphatidiate acyltransferase: AGPAT5 (109388192).
  1,2-Diacyl-sn-glycerol <=> Phosphatidate. ATP + 1,2-Diacyl-sn-glycerol <=> ADP + Phosphatidate (R02240, EC 2.7.1.107). Catalysed by diacylglycerol kinase (ATP): DGKD (109374510), DGKK (109375600), DGKE (109379805), DGKH (109386839), DGKI (109388535), DGKZ (109390226), DGKQ (109390904), DGKB (109391922), DGKG (109396857), DGKA (109396879).
  Links Triacylglycerol and 1,2-Diacyl-sn-glycerol. Triacylglycerol + CoA <=> 1,2-Diacyl-sn-glycerol + Acyl-CoA (R02251, EC 2.3.1.20). Catalysed by diacylglycerol O-acyltransferase 1: DGAT1 (109375066); diacylglycerol O-acyltransferase 2: DGAT2 (109386362); 2-acylglycerol O-acyltransferase 3: MOGAT3 (109385008).
  Phosphatidylcholine <=> (9Z,12Z,15Z)-Octadecatrienoic acid. Phosphatidylcholine + H2O <=> 1-Acyl-sn-glycero-3-phosphocholine + (9Z,12Z,15Z)-Octadecatrienoic acid (R07859, EC 3.1.1.4). Catalysed by secretory phospholipase A2: PLA2G12B (109371537), PLA2G12A (109379433), PLA2G3 (109383027), PLA2G1B (109386159), 109395252, PLA2G2C (109395556), PLA2G2D (109395559), PLA2G2F (109395561), PLA2G2A (109395575), PLA2G2E (109395576), PLA2G5 (109395577), 109396369; phospholipase B1, membrane-associated: PLB1 (109391027); cytosolic phospholipase A2: PLA2G4A (109379089), PLA2G4E (109383984), PLA2G4F (109384003), PLA2G4D (109384004), PLA2G4B (109384055); HRAS-like suppressor 3: 109384153, 109384320.
  Phosphatidylcholine <=> (9Z,12Z,15Z)-Octadecatrienoic acid. Phosphatidylcholine + H2O <=> 2-Acyl-sn-glycero-3-phosphocholine + (9Z,12Z,15Z)-Octadecatrienoic acid (R07860, EC 3.1.1.32). Catalysed by HRAS-like suppressor 3: 109384153, 109384320.
  Phosphatidylethanolamine <=> 1,2-Diacyl-sn-glycerol. Phosphatidylethanolamine + H2O <=> 1,2-Diacyl-sn-glycerol + Ethanolamine phosphate (R02052, EC 3.1.4.62). Catalysed by sphingomyelin synthase / ceramide phosphoethanolamine synthase / phosphatidylethanolamine phospholipase C: SGMS2 (109379483), SGMS1 (109387531); ceramide phosphoethanolamine synthase / phosphatidylethanolamine phospholipase C: SAMD8 (109372750).
  Phosphatidylethanolamine <=> Phosphatidyl-N-methylethanolamine. S-Adenosyl-L-methionine + Phosphatidylethanolamine <=> S-Adenosyl-L-homocysteine + Phosphatidyl-N-methylethanolamine (R02056, EC 2.1.1.17). Catalysed by phosphatidylethanolamine/phosphatidyl-N-methylethanolamine N-methyltransferase: PEMT (109390350).
  Phosphatidyl-N-methylethanolamine <=> Phosphatidyl-N-dimethylethanolamine. S-Adenosyl-L-methionine + Phosphatidyl-N-methylethanolamine <=> S-Adenosyl-L-homocysteine + Phosphatidyl-N-dimethylethanolamine (R03424, EC 2.1.1.71). Catalysed by phosphatidylethanolamine/phosphatidyl-N-methylethanolamine N-methyltransferase: PEMT.
  Phosphatidyl-N-dimethylethanolamine <=> Phosphatidylcholine. S-Adenosyl-L-methionine + Phosphatidyl-N-dimethylethanolamine <=> S-Adenosyl-L-homocysteine + Phosphatidylcholine (R01320, EC 2.1.1.71). Catalysed by phosphatidylethanolamine/phosphatidyl-N-methylethanolamine N-methyltransferase: PEMT.
  Phosphatidylethanolamine <=> 1,2-Diacyl-sn-glycerol. CDP-ethanolamine + 1,2-Diacyl-sn-glycerol <=> CMP + Phosphatidylethanolamine (R02057, EC 2.7.8.1). Catalysed by ethanolaminephosphotransferase: SELENOI (109382911); choline/ethanolamine phosphotransferase: CEPT1 (109371576).
  Phosphatidylserine <=> Phosphatidylethanolamine. Phosphatidylethanolamine + L-Serine <=> Phosphatidylserine + Ethanolamine (R07376, EC 2.7.8.29). Catalysed by phosphatidylserine synthase 2: PTDSS2 (109375658).
  ADP <=> ATP. ATP + NDP <=> ADP + Nucleoside triphosphate (R00331, EC 2.7.4.6). Catalysed by nucleoside-diphosphate kinase: 109380836, 109380837, NME7 (109385350), NME3 (109385889), NME4 (109385943); adenylate/nucleoside-diphosphate kinase: 109391420, 109391433.
  L-Ornithine <=> L-Glutamate 5-semialdehyde. L-Ornithine + 2-Oxoglutarate <=> L-Glutamate 5-semialdehyde + L-Glutamate (R00667, EC 2.6.1.13). Catalysed by ornithine--oxo-acid transaminase: OAT (109389006).
  L-Glutamate 5-semialdehyde <=> L-Glutamyl 5-phosphate. L-Glutamate 5-semialdehyde + Orthophosphate + NADP+ <=> L-Glutamyl 5-phosphate + NADPH + H+ (R03313, EC 1.2.1.41). Catalysed by delta-1-pyrroline-5-carboxylate synthetase: ALDH18A1.
  L-Ornithine <=> Putrescine. L-Ornithine <=> Putrescine + CO2 (R00670, EC 4.1.1.17). Catalysed by ornithine decarboxylase: ODC1 (109386673), 109390755.
  N-Methylputrescine <=> 1-Methylpyrrolinium. N-Methylputrescine + Oxygen + H+ <=> 1-Methylpyrrolinium + Hydrogen peroxide + Ammonia (R04027, EC 1.4.3.21). Catalysed by primary-amine oxidase: 109395732, AOC2, AOC3.
  S-Adenosylmethioninamine + Putrescine <=> Spermidine. S-Adenosylmethioninamine + Putrescine <=> 5'-Methylthioadenosine + Spermidine (R01920, EC 2.5.1.16). Catalysed by spermidine synthase: SRM (109381212).
  sn-Glycerol 3-phosphate <=> Glycerone phosphate. sn-Glycerol 3-phosphate + NAD+ <=> Glycerone phosphate + NADH + H+ (R00842, EC 1.1.1.8). Catalysed by glycerol-3-phosphate dehydrogenase (NAD+): GPD1L (109375372), GPD1 (109393253).
  sn-Glycerol 3-phosphate <=> Glycerone phosphate. sn-Glycerol 3-phosphate + FAD <=> Glycerone phosphate + FADH2 (R00848, EC 1.1.5.3). Catalysed by glycerol-3-phosphate dehydrogenase: GPD2 (109379867).
  sn-Glycerol 3-phosphate <=> 1-Acyl-sn-glycerol 3-phosphate. sn-Glycerol 3-phosphate + Acyl-CoA <=> 1-Acyl-sn-glycerol 3-phosphate + CoA (R00851, EC 2.3.1.15). Catalysed by glycerol-3-phosphate O-acyltransferase 1/2: GPAM (109384908), GPAT2 (109391997); glycerol-3-phosphate O-acyltransferase 3/4: GPAT4 (109386278), GPAT3 (109387944).
  D-Ribulose 5-phosphate <=> D-Xylulose 5-phosphate (R01529, EC 5.1.3.1). Catalysed by ribulose-phosphate 3-epimerase: RPE (109390436).
  4-Hydroxy-3-polyprenylbenzoate <=> 3,4-Dihydroxy-5-polyprenylbenzoate. 4-Hydroxy-3-polyprenylbenzoate + 2 Reduced [2Fe-2S] ferredoxin + Oxygen + 2 H+ <=> 3,4-Dihydroxy-5-polyprenylbenzoate + 2 Oxidized [2Fe-2S] ferredoxin + H2O (R08770, EC 1.14.15.45). Catalysed by 4-hydroxy-3-polyprenylbenzoate 5-hydroxylase / 2-methoxy-6-polyprenylphenol 4-hydroxylase: COQ6 (109381564).
  3,4-Dihydroxy-5-polyprenylbenzoate <=> 3-Methoxy-4-hydroxy-5-polyprenylbenzoate. 3,4-Dihydroxy-5-polyprenylbenzoate + S-Adenosyl-L-methionine <=> 3-Methoxy-4-hydroxy-5-polyprenylbenzoate + S-Adenosyl-L-homocysteine (R08771, EC 2.1.1.114). Catalysed by polyprenyldihydroxybenzoate methyltransferase / 3-demethylubiquinol 3-O-methyltransferase: COQ3 (109383324).
  2-Polyprenyl-6-methoxyphenol <=> 2-Polyprenyl-6-methoxy-1,4-benzoquinone. 2-Polyprenyl-6-methoxyphenol + Oxygen <=> 2-Polyprenyl-6-methoxy-1,4-benzoquinone + H2O (R08773, EC 1.14.13.-). Catalysed by 4-hydroxy-3-polyprenylbenzoate 5-hydroxylase / 2-methoxy-6-polyprenylphenol 4-hydroxylase: COQ6.
  2-Polyprenyl-6-methoxy-1,4-benzoquinone <=> 2-Polyprenyl-3-methyl-6-methoxy-1,4-benzoquinone. 2-Polyprenyl-6-methoxy-1,4-benzoquinone + S-Adenosyl-L-methionine <=> 2-Polyprenyl-3-methyl-6-methoxy-1,4-benzoquinone + S-Adenosyl-L-homocysteine (R08774). Catalysed by 2-methoxy-6-polyprenyl-1,4-benzoquinol methylase: COQ5.
  2-Polyprenyl-3-methyl-6-methoxy-1,4-benzoquinone <=> 2-Polyprenyl-3-methyl-5-hydroxy-6-methoxy-1,4-benzoquinone. 2-Polyprenyl-3-methyl-6-methoxy-1,4-benzoquinone + Reduced acceptor + Oxygen <=> 2-Polyprenyl-3-methyl-5-hydroxy-6-methoxy-1,4-benzoquinone + Acceptor + H2O (R08775, EC 1.14.13.-). Catalysed by 3-demethoxyubiquinol 3-hydroxylase: COQ7.
  2-Polyprenyl-3-methyl-5-hydroxy-6-methoxy-1,4-benzoquinone <=> Ubiquinone. 2-Polyprenyl-3-methyl-5-hydroxy-6-methoxy-1,4-benzoquinone + S-Adenosyl-L-methionine <=> Ubiquinone + S-Adenosyl-L-homocysteine (R08781, EC 2.1.1.64). Catalysed by polyprenyldihydroxybenzoate methyltransferase / 3-demethylubiquinol 3-O-methyltransferase: COQ3.
  2-Polyprenyl-3-methyl-6-methoxy-1,4-benzoquinone <=> 2-Polyprenyl-3-methyl-5-hydroxy-6-methoxy-1,4-benzoquinone. 2-Polyprenyl-3-methyl-6-methoxy-1,4-benzoquinone + NADH + Oxygen <=> 2-Polyprenyl-3-methyl-5-hydroxy-6-methoxy-1,4-benzoquinone + NAD+ + H2O (R13408, EC 1.14.13.253). Catalysed by 3-demethoxyubiquinone 3-hydroxylase (NADH): COQ7.
  D-Fructose 6-phosphate <=> D-Fructose 1,6-bisphosphate. ATP + D-Fructose 6-phosphate <=> ADP + D-Fructose 1,6-bisphosphate (R00756, EC 2.7.1.11). Catalysed by 6-phosphofructokinase 1: PFKL (109372105), 109372334, PFKM (109372520).
  D-Fructose 1,6-bisphosphate <=> Glycerone phosphate + D-Glyceraldehyde 3-phosphate (R01068, EC 4.1.2.13). Catalysed by fructose-bisphosphate aldolase, class I: ALDOC (109385171), ALDOA (109385937), ALDOB (109395039).
  D-Glyceraldehyde 3-phosphate <=> Glycerone phosphate (R01015, EC 5.3.1.1). Catalysed by triosephosphate isomerase (TIM): TPI1 (109373682).
  D-Glyceraldehyde 3-phosphate <=> 3-Phospho-D-glyceroyl phosphate. D-Glyceraldehyde 3-phosphate + Orthophosphate + NAD+ <=> 3-Phospho-D-glyceroyl phosphate + NADH + H+ (R01061, EC 1.2.1.12). Catalysed by glyceraldehyde 3-phosphate dehydrogenase (phosphorylating): 109373282, GAPDH (109373651), 109378888, 109381792, 109388084, 109389938, 109392368, 109392523, 109395142, 109395866; glyceraldehyde-3-phosphate dehydrogenase (phosphorylating), spermatogenic: GAPDHS (109372072).
  D-Glyceraldehyde 3-phosphate + D-Fructose 6-phosphate <=> D-Erythrose 4-phosphate + D-Xylulose 5-phosphate. D-Fructose 6-phosphate + D-Glyceraldehyde 3-phosphate <=> D-Erythrose 4-phosphate + D-Xylulose 5-phosphate (R01067, EC 2.2.1.1). Catalysed by transketolase: TKTL2 (109386950), TKTL1 (109394329), TKT (109395952).
  D-Glyceraldehyde 3-phosphate + Sedoheptulose 7-phosphate <=> D-Xylulose 5-phosphate + D-Ribose 5-phosphate. Sedoheptulose 7-phosphate + D-Glyceraldehyde 3-phosphate <=> D-Ribose 5-phosphate + D-Xylulose 5-phosphate (R01641, EC 2.2.1.1). Catalysed by transketolase: TKTL2, TKTL1, TKT.
  D-Ribose 5-phosphate <=> 5-Phospho-alpha-D-ribose 1-diphosphate. ATP + D-Ribose 5-phosphate <=> AMP + 5-Phospho-alpha-D-ribose 1-diphosphate (R01049, EC 2.7.6.1). Catalysed by ribose-phosphate pyrophosphokinase: PRPS1L1 (109386977), PRPS2 (109387384), PRPS1 (109393357).
  D-Ribose 5-phosphate <=> D-Ribulose 5-phosphate (R01056, EC 5.3.1.6). Catalysed by ribose 5-phosphate isomerase A: RPIA (109377885).
  D-Glyceraldehyde 3-phosphate + Sedoheptulose 7-phosphate <=> D-Erythrose 4-phosphate + D-Fructose 6-phosphate. Sedoheptulose 7-phosphate + D-Glyceraldehyde 3-phosphate <=> D-Erythrose 4-phosphate + D-Fructose 6-phosphate (R08575, EC 2.2.1.2). Catalysed by transaldolase: TALDO1 (109375620).
  D-Fructose 6-phosphate <=> D-Fructose 1,6-bisphosphate. D-Fructose 1,6-bisphosphate + H2O <=> D-Fructose 6-phosphate + Orthophosphate (R00762, EC 3.1.3.11). Catalysed by fructose-1,6-bisphosphatase I: FBP2 (109396724), FBP1 (109396732).
  L-2-Aminoadipate <=> 2-Oxoadipate. L-2-Aminoadipate + 2-Oxoglutarate <=> 2-Oxoadipate + L-Glutamate (R01939, EC 2.6.1.39). Catalysed by kynurenine/2-aminoadipate aminotransferase: 109373940.
  2-Oxoadipate <=> Glutaryl-CoA. 2-Oxoadipate + CoA + NAD+ <=> Glutaryl-CoA + CO2 + NADH + H+ (R01933, EC 1.2.1.-). Catalysed by dihydrolipoyl dehydrogenase: DLD; 2-oxoglutarate dehydrogenase E2 component (dihydrolipoamide succinyltransferase): DLST; 2-oxoadipate dehydrogenase E1 component: DHTKD1 (109390477).
  Glutaryl-CoA <=> Crotonoyl-CoA. Glutaryl-CoA + Electron-transferring flavoprotein <=> Crotonoyl-CoA + Reduced electron-transferring flavoprotein + CO2 (R02488, EC 1.3.8.6). Catalysed by glutaryl-CoA dehydrogenase: GCDH (109394285).

This pathway is Biosynthesis of secondary metabolites - Hipposideros armiger (great roundleaf bat).
KEGG pathway hai01110
